Gvaginalis_draftGEM_v4 (V-Varga/Vaginomics__GEMs_MCMM): genome-scale metabolic model of an organism or community that the file does not name
File Gvaginalis_draftGEM_v4.xml in the GitHub repository V-Varga/Vaginomics__GEMs_MCMM.

The model has 984 reactions, 979 metabolites and 583 genes. Metabolites by compartment: system 979.

Subsystems (reactions, genes):
- Exchange and demand reactions: 278, 0
- Reactions with no subsystem: 107, 82
- Purine metabolism: 50, 68
- Fatty acid biosynthesis: 37, 12
- Pyrimidine metabolism: 29, 47
- Pentose phosphate pathway: 24, 40
- Aminoacyl-tRNA biosynthesis: 23, 46
- Cysteine and methionine metabolism: 21, 32
- Amino sugar and nucleotide sugar metabolism: 21, 41
- Glycolysis / Gluconeogenesis: 19, 38
- Starch and sucrose metabolism: 18, 42
- Peptidoglycan biosynthesis: 16, 25
- Pyruvate metabolism: 15, 30
- Carbon fixation in photosynthetic organisms: 14, 24
- Butanoate metabolism: 13, 16
- Glycine, serine and threonine metabolism: 13, 18
- Folate biosynthesis: 13, 5
- One carbon pool by folate: 13, 13
- Nicotinate and nicotinamide metabolism: 12, 11
- Terpenoid backbone biosynthesis: 12, 16
- Alanine, aspartate and glutamate metabolism: 12, 28
- Thiamine metabolism: 12, 18
- Phenylalanine, tyrosine and tryptophan biosynthesis: 12, 19
- Carbon fixation pathways in prokaryotes: 11, 21
- Betalain biosynthesis: 11, 0
- Galactose metabolism: 10, 28
- Pantothenate and CoA biosynthesis: 9, 13
- Methane metabolism: 9, 16
- Fatty acid degradation: 9, 9
- O-Antigen nucleotide sugar biosynthesis: 9, 14
- Propanoate metabolism: 9, 17
- Fructose and mannose metabolism: 9, 12
- Metabolism of xenobiotics by cytochrome P450: 9, 2
- Valine, leucine and isoleucine degradation: 8, 11
- Streptomycin biosynthesis: 8, 17
- Isoquinoline alkaloid biosynthesis: 8, 4
- Selenocompound metabolism: 8, 10
- Chloroalkane and chloroalkene degradation: 8, 5
- Indole alkaloid biosynthesis: 8, 0
- Phenazine biosynthesis: 8, 0
- Valine, leucine and isoleucine biosynthesis: 7, 8
- Glyoxylate and dicarboxylate metabolism: 7, 16
- Arginine and proline metabolism: 7, 8
- Pentose and glucuronate interconversions: 7, 13
- Tyrosine metabolism: 7, 9
- Glycerophospholipid metabolism: 7, 10
- Lysine biosynthesis: 7, 9
- Drug metabolism - other enzymes: 7, 12
- Arginine biosynthesis: 6, 18
- Glycerolipid metabolism: 6, 10
- Glutathione metabolism: 6, 8
- Fatty acid elongation: 6, 2
- Benzoate degradation: 5, 5
- Phenylalanine metabolism: 5, 8
- Inositol phosphate metabolism: 5, 5
- Glucosinolate biosynthesis: 5, 2
- Polyketide sugar unit biosynthesis: 5, 7
- Ascorbate and aldarate metabolism: 5, 4
- Drug metabolism - cytochrome P450: 5, 2
- Teichoic acid biosynthesis: 5, 7
- Riboflavin metabolism: 4, 8
- Biosynthesis of various plant secondary metabolites: 4, 2
- Tryptophan metabolism: 4, 3
- Nitrogen metabolism: 4, 9
- D-Amino acid metabolism: 4, 8
- Sulfur metabolism: 4, 5
- Ubiquinone and other terpenoid-quinone biosynthesis: 4, 8
- Vitamin B6 metabolism: 4, 8
- Chlorocyclohexane and chlorobenzene degradation: 4, 1
- alpha-Linolenic acid metabolism: 4, 1
- Primary bile acid biosynthesis: 4, 1
- Steroid hormone biosynthesis: 4, 1
- Citrate cycle (TCA cycle): 3, 7
- Lysine degradation: 3, 3
- Biotin metabolism: 3, 2
- Retinol metabolism: 3, 2
- Sphingolipid metabolism: 3, 6
- Porphyrin metabolism: 3, 4
- Monobactam biosynthesis: 3, 4
- Arabinogalactan biosynthesis - Mycobacterium: 3, 4
- Aminobenzoate degradation: 3, 1
- Cyanoamino acid metabolism: 3, 0
- Taurine and hypotaurine metabolism: 2, 4
- Carbapenem biosynthesis: 2, 4
- Biosynthesis of various antibiotics: 2, 3
- Tropane, piperidine and pyridine alkaloid biosynthesis: 2, 4
- Novobiocin biosynthesis: 2, 6
- Acarbose and validamycin biosynthesis: 2, 4
- Naphthalene degradation: 2, 4
- Caprolactam degradation: 2, 1
- Limonene degradation: 2, 0
- Biosynthesis of various other secondary metabolites: 2, 0
- Glycosaminoglycan degradation: 2, 1
- Geraniol degradation: 2, 1
- C5-Branched dibasic acid metabolism: 1, 2
- Dioxin degradation: 1, 2
- Xylene degradation: 1, 2
- Neomycin, kanamycin and gentamicin biosynthesis: 1, 6
- Aflatoxin biosynthesis: 1, 3
- Zeatin biosynthesis: 1, 2
- Histidine metabolism: 1, 2
- Biosynthesis of vancomycin group antibiotics: 1, 2
- Biosynthesis of ansamycins: 1, 2
- Monoterpenoid biosynthesis: 1, 0
- Biosynthesis of type II polyketide products: 1, 0
- Nitrotoluene degradation: 1, 0
- Steroid degradation: 1, 0
- Atrazine degradation: 1, 0
- Ethylbenzene degradation: 1, 1
- Glycosphingolipid biosynthesis - globo and isoglobo series: 1, 1
- Glycosphingolipid biosynthesis - ganglio series: 1, 1
- Phosphonate and phosphinate metabolism: 1, 10
- Prodigiosin biosynthesis: 1, 1

Biomass reaction BIOMASS_ps: => 21 H2O + 111 ATP + 67 NAD + 11 NADH + 6 NADPH + 76 NADP + 4 Oxygen + 3 ADP + 13 Orthophosphate + 18 CoA + 2 Diphosphate + 3 Ammonia + 8 S Adenosyl L methionine + AMP + 8 Pyruvate + 16 Acetyl_CoA + 9 L_Glutamate + 11 2_Oxoglutarate + 2 Reduced_acceptor + D_Glucose + Acetate + Glycine + 3 L_Alanine + 5 GTP + 3 L_Lysine + 8 L_Aspartate + CMP + 5 Formate + FMN + L_Arginine + 7 CTP + 10 L_Glutamine + 9 L_Serine + L_Methionine + 6 UTP + L_Tryptophan + 2 L_Phenylalanine + 23 H + 2 L_Tyrosine + Malonyl_CoA + 2 Acetaldehyde + D Fructose 6 phosphate + 2 D Glucose 6 phosphate + 3 sn Glycerol 3 phosphate + 2 D_Fructose + 3 L_Cysteine + 3 Propanoyl_CoA + 8 Tetrahydrofolate + D Glucose 1 phosphate + UMP + 2_Oxobutanoate + D Ribose 5 phosphate + D Glyceraldehyde 3 phosphate + Biotin + D_Ribose + 2 L_Leucine + 2 IMP + dATP + L_Histidine + Butanoyl_CoA + 2 5 10 Methylenetetrahydrofolate + GMP + 6 L_Proline + 2 L_Homocysteine + Propanoate + Carbamoyl_phosphate + 3 L_Valine + Cellobiose + S Lactate + 2 L_Threonine + 3 Phospho D glycerate + D_Glutamate + 4 beta D Glucose + 2 Acyl carrier protein + Hexadecanoic_acid + Prephenate + Riboflavin + D Gluconic acid + 4 L_Homoserine + alpha D Glucose + CDP_diacylglycerol + 2 Tetrahydrobiopterin + 4 Hydrogen_sulfide + 2 dGTP + 5 HCO3 + D_Xylulose + 2 Pyridoxine + 2 Thiosulfate + L_Citrulline + S Dihydroorotate + 4 Thioredoxin + Phosphatidylglycerol + 3 6 Phospho D gluconate + S 3 Hydroxy 3 methylglutaryl CoA + dAMP + dGMP + dTMP + dUMP + Thiamine + 2 L_Isoleucine + 3 Dihydrofolate + 2 Phosphatidate + 3 R Mevalonate + 2 S Lactaldehyde + 5_Methyltetrahydrofolate + 4 L Aspartate 4 semialdehyde + Nicotinamide D ribonucleotide + dCTP + dUTP + Ethanol + Retinol + Shikimate + 2 R Pantoate + Propane 1 2 diol + 3 Sulfino L alanine + 1 2 Diacyl sn glycerol + Xanthosine 5 phosphate + 2 Reduced adrenal ferredoxin + 2 Deoxy D ribose 5 phosphate + UDP N acetylmuramoyl L alanyl D glutamate + tRNA Tyr + L_Arogenate + Pantetheine + DNA_cytosine + 2 Deamino NAD + Pantothenate + 2 Dephospho_CoA + Dihydropteroate + 4 O Acetyl L serine + alpha D Galactose + 4 Hydroxybutanoic acid + D Alanyl D alanine + 2 O Phospho L serine + 5 UDP N acetylmuramate + O Phospho L homoserine + R 5 Phosphomevalonate + Pantetheine 4 phosphate + R 5 Diphosphomevalonate + 5 Hydroxyproline + 3 L Glutamate 5 semialdehyde + 3 beta D Glucose 6 phosphate + Nicotinate D ribonucleotide + UDP N acetylmuramoyl L alanine + 4 Amino 5 hydroxymethyl 2 methylpyrimidine + 6 Hydroxymethyl 7 8 dihydropterin + Ethylene_glycol + 2 Butanal + 3 Hydrogen_selenide + Carbamate + tRNA Ala + tRNA Arg + tRNA Asp + tRNA Cys + tRNA Glu + tRNA His + tRNA Ile + tRNA Leu + tRNA Lys + tRNA Met + tRNA Phe + tRNA Pro + tRNA Ser + tRNA Thr + tRNA Trp + tRNA Val + Chitobiose + 2 Reduced_FMN + tRNA_guanine + Glutaminyl_tRNA + beta D Fructose + 2 Protein_glutamine + Protein L cysteine + 2 Naphthyl methanol + 2 Reduced NADPH hemoprotein reductase + 2 dTDP L rhamnose + L Asparaginyl tRNA Asn + Apo acyl carrier protein + N R Pantothenoyl L cysteine + 2 Protein N pi phospho L histidine + 5 2 Hydroxyethyl 4 methylthiazole + 5 Phosphoribosyl N formylglycinamide + 2 5 Methyltetrahydropteroyltri L glutamate + N Acetyl alpha D glucosamine 1 phosphate + 4 Amino 2 methyl 5 phosphooxymethyl pyrimidine + 2 3R 3 Hydroxybutanoyl acyl carrier protein + 2 3R 3 Hydroxydecanoyl acyl carrier protein + 2 3R 3 Hydroxyoctanoyl acyl carrier protein + 2 3R 3 Hydroxypalmitoyl acyl carrier protein + 6 Thioinosine 5 monophosphate + 2 3R 3 Hydroxytetradecanoyl acyl carrier protein + 1 5 Phospho D ribosyl 5 amino 4 imidazolecarboxylate + Dihydroflavodoxin + Protein_glycine + Dodecanoyl acyl carrier protein + L_Selenomethionine + 3 4 Dihydroxyphenylethyleneglycol + L_Selenocysteine + 2 Selenohomocysteine + Butyryl acp + 2 3R 3 Hydroxyhexanoyl acyl carrier protein + Hexanoyl acp + Octanoyl acp + Decanoyl acp + 2 3R 3 Hydroxydodecanoyl acyl carrier protein + Tetradecanoyl acp + 2 Hexadecanoyl acp + 3_Mercaptolactate + UDP N acetylmuramoyl L alanyl gamma D glutamyl L lysine + Undecaprenyl diphospho N acetylmuramoyl N acetylglucosamine L alanyl gamma D glutamyl L lysyl D alanyl D alanine + 2 Hydroxybutanoic acid + O Phospho 4 hydroxy L threonine + alpha D Glucosamine 1 phosphate + trans 3 Chloro 2 propene 1 ol + cis 3 Chloro 2 propene 1 ol + Chloral_hydrate + Aldophosphamide + 2 Liquiritigenin + 1_Hydroxymethylnaphthalene + 2 2 Dehydro L idonate + Sulfur carrier protein + Adenylyl sulfur carrier protein + 2E Octadecenoyl acp + 2 Phenyl 1 3 propanediol monocarbamate + 4 Hydroxy 5 phenyltetrahydro 1 3 oxazin 2 one + 6 Thioxanthine 5 monophosphate + tRNA Sec + 2 Methylselenic_acid + tRNA Ile2 cytidine34 + 2 beta L Fucopyranose + Sulfate + Succinyl_CoA + 2 Dehydro 3 deoxy D gluconate + Adenylyl_sulfate + dCMP + Reduced_rubredoxin + Cyclohexanone + trans_Cinnamate + Dihydrolipoamide + 2 Diacetyl + 3 3R 3 Hydroxyacyl CoA + tRNA Gln + Lauroyl_CoA + Octanoyl_CoA + Pseudouridine + 3 tRNA_precursor + Tetradecanoyl_CoA + Dihydrolipoylprotein + R R Butane 2 3 diol + S S Butane 2 3 diol + dTDP 6 deoxy beta L talose + Coproporphyrinogen_III + 3 R 3 Hydroxybutanoyl CoA + 2 Dehydro 3 deoxy L rhamnonate + Hexanoyl_CoA + Decanoyl_CoA + Tetrahydrocortisone + Urocortisol + 3alpha 21 Dihydroxy 5beta pregnane 11 20 dione + Pregnanediol + Phenylpropanoate + Adenylylselenate + Selenate + Enzyme S sulfanylcysteine + Enzyme N6 dihydrolipoyl lysine + 7 Methyl 3 oxo 6 octenoyl CoA + 5 Methyl 3 oxo 4 hexenoyl CoA + tRNA with a 3 cytidine + tRNA with a 3 CC end + 2 3 Ketoglutaryl acp methyl ester + 2 3 Ketopimeloyl acp methyl ester + Methylphosphonate + meso 2 3 Butanediol + L_Dihydroanticapsin